# DNA replication - Helicobacter pylori Shi112
KEGG pathway hhp03030
Organism: Helicobacter pylori Shi112 (Prokaryotes > Bacteria > Campylobacterota > Helicobacter)
Derived from the reference map by orthology, which does not show that the pathway is active here.
Class: Genetic Information Processing > Replication and repair

[Genes]
HPSH112_07850: DNA polymerase III subunit epsilon [K02342; EC 2.7.7.7]
dnaE (HPSH112_07395): DNA polymerase III subunit alpha [K02337; EC 2.7.7.7]
HPSH112_03435: DNA polymerase III subunits gamma and tau [K02343; EC 2.7.7.7]
HPSH112_06130: DNA polymerase III subunit delta' [K02341; EC 2.7.7.7]
HPSH112_06225: DNA polymerase III subunit delta [K02340; EC 2.7.7.7]
HPSH112_04545: DNA polymerase III subunit beta [K02338; EC 2.7.7.7]
HPSH112_06830: replicative DNA helicase [K02314; EC 5.6.2.3]
dnaG (HPSH112_00055): DNA primase [K02316; EC 2.7.7.101]
HPSH112_00990: DNA primase DNA G [K02316; EC 2.7.7.101]
HPSH112_06210: single-stranded DNA-binding protein [K03111]
rnhA (HPSH112_03705): ribonuclease H [K03469; EC 3.1.26.4]
rnhB (HPSH112_06625): ribonuclease HII [K03470; EC 3.1.26.4]
ligA (HPSH112_03950): NAD-dependent DNA ligase LigA [K01972; EC 6.5.1.2]
